One subsystem of SRR9206027.asm1 (Gibbons-Lab/2021_microbiome_course_data), a genome-scale metabolic model of an organism or community that the file does not name: 11 reactions and 7 genes.
The model file names no subsystems; reactions are grouped by the subsystem or pathway that their identifiers have in BiGG, VMH, KEGG or MetaCyc, so a group may be only a fragment of its pathway.

1. DGTP:pyruvate 2-O-phosphotransferase, cytosol, EC 2.7.1.40
   DGDP + H+ + Phosphoenolpyruvate -> DGTP + Pyruvate  (cytosol)
   Genes: k141_100_75

2. ANTDR
   ATP + Reduced FMN -> DATP + FMN C17H19N4O9P + H2O  (cytosol)
   Genes: k141_25_238

3. AP3S
   ADP + ATP + 4 H+ -> P1,P3-Bis(5-adenosyl) triphosphate + Diphosphate  (cytosol)
   Genes: k141_39_53

4. TPHAP
   H2O + P1,P3-Bis(5-adenosyl) triphosphate -> ADP + AMP + 5 H+  (cytosol)

5. ATAH_1
   Allantoate + H2O <-> (-)-Ureidoglycolate + Urea  (cytosol)

6. Deoxyguanosine kinase, EC 2.7.1.113, 2.7.1.145, 2.7.1.74
   ATP + Deoxyguanosine -> ADP + DGMP + H+  (cytosol)
   Genes: k141_10_21

7. GDPDPKE
   ATP + GTP + 6 H+ -> AMP + PppGpp  (cytosol)
   Genes: k141_132_222

8. PPGPPDPE
   H2O + PppGpp -> GTP + 7 H+ + Diphosphate  (cytosol)
   Genes: k141_132_222

9. Nucleoside diphosphate kinase  ATPIDP, EC 2.7.4.6
   ATP + IDP <-> ADP + ITP  (cytosol)
   Genes: k141_118_201 or k141_66_48

10. RNTR2_2
   Reduced FMN + GTP -> DGTP + FMN C17H19N4O9P + H2O  (cytosol)
   Genes: k141_25_238

11. DATP:pyruvate O2-phosphotransferase Purine metabolism EC:2.7.1.40
   DADP + H+ + Phosphoenolpyruvate -> DATP + Pyruvate  (cytosol)
   Genes: k141_100_75

Subsystem: Purine metabolism